Skeletal Muscle ['T3(81363)'] (ACabbia/tissueModels-distance): Nucleotide interconversion
Organism: an organism or community that the file does not name
5 reactions and 8 genes.
The model file names no subsystems; reactions are grouped by the subsystem or pathway that their identifiers have in BiGG, VMH, KEGG or MetaCyc, so a group may be only a fragment of its pathway.

- dATP(4-) + H2O + thioredoxin disulfide -> ATP(4-) + thioredoxin in the cytoplasm. 2-Deoxyadenosine 5-diphosphate:oxidized-thioredoxin 2-oxidoreductase Purine metabolism EC:1.17.4.1, encoded by HGNC:10451 and HGNC:10452 and HGNC:17296.
- ATP(4-) + dAMP(2-) <-> ADP(3-) + dADP(3-) in the cytoplasm. ATP:AMP phosphotransferase Purine metabolism EC:2.7.4.11, encoded by HGNC:20091 or HGNC:361 or HGNC:362 or HGNC:363 or HGNC:365.
- ATP(4-) + 2'-deoxyguanosine -> ADP(3-) + dGMP(2-) + H+ in the cytoplasm. ATP:deoxyguanosine 5-phosphotransferase Purine metabolism EC:2.7.1.113, no gene assigned.
- dCTP + H2O + thioredoxin disulfide <-> CTP(4-) + thioredoxin in the cytoplasm. 2-Deoxyadenosine 5-diphosphate:oxidized-thioredoxin 2-oxidoreductase Purine metabolism EC:1.17.4.1, encoded by HGNC:10451 and HGNC:10452 and HGNC:17296.
- guanosine + H2O + H+ <-> ammonium + xanthosine in the cytoplasm. Guanosine aminohydrolase EC:3.5.4.15, no gene assigned.

Genes: HGNC:20091, HGNC:361, HGNC:362, HGNC:363, HGNC:365, HGNC:10451, HGNC:10452, HGNC:17296